Propanoate metabolism in Lachnospiraceae bacterium TWA4
Subsystem of 1392836.0 (lanl/friendlyNets), a genome-scale metabolic model of Lachnospiraceae bacterium TWA4. It holds 6 reactions and 10 genes.
The model file names no subsystems; reactions are grouped by the subsystem or pathway that their identifiers have in BiGG, VMH, KEGG or MetaCyc, so a group may be only a fragment of its pathway.

reaction | equation | compartment | EC | gene rule | PMID
rxn00672_c0: (S)-methylmalonyl-CoA carboxy-lyase (propanoyl-CoA-forming) | H+ + D-methylmalonyl-CoA → CO2 + Propionyl-CoA | cytosol | 4.1.1.41, 4.1.1.94, 7.2.4.3 | KIR03081.1 or KIR03077.1 or KIR03080.1 | -
rxn04794_c0: propanoyl-CoA:formate C-propanoyltransferase | CoA + 2-Oxobutyrate ⇌ Formate + Propionyl-CoA | cytosol | 2.3.1.-, 2.3.1.54 | KIR02188.1 | -
rxn00670_c0: propanoyl-CoA:phosphate propanoyltransferase | Phosphate + Propionyl-CoA ⇌ Propionyl phosphate + CoA | cytosol | 2.3.1.-, 2.3.1.222, 2.3.1.8 | KIR02804.1 | -
rxn00748_c0: glycerone-phosphate phosphate-lyase (methylglyoxal-forming) | Glycerone-phosphate → 2-Oxopropanal + Phosphate | cytosol | 4.2.3.3 | KIR01888.1 | -
rxn01832_c0: aldose reductase (methylglyoxal) | NADPH + H+ + 2-Oxopropanal ⇌ Acetol + NADP | cytosol | 1.1.1.- | KIR03630.1 or KIR03685.1 | -
rxn01710_c0: Propane-1,3-diol:NAD+ 1-oxidoreductase | Propanal + NADH + H+ ⇌ Optal + NAD | cytosol | 1.1.1.1, 1.1.1.202 | KIR03651.1 or KIR01455.1 | -

Genes: KIR03081.1, KIR03077.1, KIR03080.1, KIR02188.1, KIR01888.1, KIR02804.1, KIR03630.1, KIR03685.1, KIR03651.1, KIR01455.1